One subsystem of AGORA2 Helicobacter pylori A45, a genome-scale metabolic model of Helicobacter pylori A45, version 2.01: 5 reactions and 8 genes.
Reactions are grouped by the subsystem they have in other AGORA2 strains.

1. Arginase, EC 3.5.3.1
   L-arginine + Water -> Ornithine + Urea  (cytoplasm)
   Genes: C528_RS12685 or WP_001917009.1
   Rhea 20572; KEGG R00551; MetaNetX MNXR95945

2. Glycine Amidinotransferase, Cytosolic, EC 2.1.4.1
   L-arginine + Glycine <-> guanidinoacetic acid + Ornithine  (cytoplasm)
   Genes: C528_RS13290 or WP_001917107.1
   MetaNetX MNXR100312

3. Ornithine Decarboxylase, EC 4.1.1.17
   proton + Ornithine -> Carbon dioxide + Putrescine  (cytoplasm)
   Genes: C528_RS15940 or WP_001917538.1
   Rhea 22967; KEGG R00670; MetaNetX MNXR102209

4. Spermidine Synthase, EC 2.5.1.16
   S-Adenosylmethioninamine + Putrescine -> 5-Methylthioadenosine + proton + Spermidine  (cytoplasm)
   Genes: C528_RS09105 or WP_001916398.1
   KEGG R01920; MetaNetX MNXR95860

5. L-Glutamate 5-Semialdehyde Dehydratase (Spontaneous)
   L-Glutamate 5-semialdehyde -> 1-Pyrroline-5-carboxylate + Water + proton  (cytoplasm)
   Rhea 28237; KEGG R03314; MetaNetX MNXR99897

Subsystem: Urea cycle